Cardiolipin Biosynthesis CL(i-15:0/i-18:0/a-21:0/a-21:0) (PW551608)

Organism: Mus musculus
Category: Metabolic
Propagated by homology from PW485004

Reactions among these elements:
1. Dihydroxyacetone phosphate + NADH => Glycerol 3-phosphate + NAD; enzyme: Glycerol-3-phosphate dehydrogenase [NAD(+)], cytoplasmic (Gpd1)
2. Isopentadecanoyl-CoA + Glycerol 3-phosphate => Coenzyme A + LysoPA(i-15:0/0:0); enzyme: Glycerol-3-phosphate acyltransferase

Proteins:
Glycerol-3-phosphate dehydrogenase [NAD(+)], cytoplasmic (Gpd1, P13707); Glycerol-3-phosphate dehydrogenase [NAD(+)], cytoplasmic (Gpd1, Q5DTS5); 1-Acyl-sn-glycerol-3-phosphate acyltransferase epsilon (Agpat5, Q9D1E8); 1-acyl-sn-glycerol-3-phosphate acyltransferase epsilon (Agpat5, Q8CGN6); Phosphatidate cytidylyltransferase 2 (Cds2, Q99L43); Phosphatidate cytidylyltransferase 2 (Cds2, Q6NSU1); CDP-diacylglycerol--glycerol-3-phosphate 3-phosphatidyltransferase, mitochondrial (Pgs1, Q8BHF7); CDP-diacylglycerol--glycerol-3-phosphate 3-phosphatidyltransferase, mitochondrial (Pgs1, Q8R4R7); Phosphatidylglycerophosphatase and protein-tyrosine phosphatase 1 (Ptpmt1, Q66GT5); Phosphatidylglycerophosphatase and protein-tyrosine phosphatase 1 (Ptpmt1, Q9D622); Glycerol-3-phosphate acyltransferase; Cardiolipin synthase

Genes in the diagram:
Gpam, Crls1

Metabolites:
CDP-DG(a-21:0/a-21:0); CDP-DG(i-15:0/i-18:0); Coenzyme A; Cytidine monophosphate; Cytidine triphosphate; Dihydroxyacetone phosphate; Glycerol 3-phosphate; Hydrogen Ion; Isooctadecanoyl-CoA; Isopentadecanoyl-CoA; LysoPA(i-15:0/0:0); NAD; NADH; PG(16:0/16:0); Phosphate; Pyrophosphate; Water

Description:
Cardiolipin (CL) is an important component of the inner mitochondrial membrane where it constitutes about 20% of the total lipid composition. It is essential for the optimal function of numerous enzymes that are involved in mitochondrial energy metabolism (Wikipedia). Cardiolipin biosynthesis occurs mainly in the mitochondria, but there also exists an alternative synthesis route for CDP-diacylglycerol that takes place in the endoplasmic reticulum. This second route may supplement this pathway. All membrane-localized enzymes are coloured dark green in the image. First, dihydroxyacetone phosphate (or glycerone phosphate) from glycolysis is used by the cytosolic enzyme glycerol-3-phosphate dehydrogenase [NAD(+)] to synthesize sn-glycerol 3-phosphate. Second, the mitochondrial outer membrane enzyme glycerol-3-phosphate acyltransferase esterifies an acyl-group to the sn-1 position of sn-glycerol 3-phosphate to form 1-acyl-sn-glycerol 3-phosphate (lysophosphatidic acid or LPA). Third, the enzyme 1-acyl-sn-glycerol-3-phosphate acyltransferase converts LPA into phosphatidic acid (PA or 1,2-diacyl-sn-glycerol 3-phosphate) by esterifying an acyl-group to the sn-2 position of the glycerol backbone. PA is then transferred to the inner mitochondrial membrane to continue cardiolipin synthesis. Fourth, magnesium-dependent phosphatidate cytidylyltransferase catalyzes the conversion of PA into CDP-diacylglycerol. Fifth, CDP-diacylglycerol--glycerol-3-phosphate 3-phosphatidyltransferase synthesizes phosphatidylglycerophosphate (PGP). Sixth, phosphatidylglycerophosphatase and protein-tyrosine phosphatase dephosphorylates PGP to form phosphatidylglycerol (PG). Last, cardiolipin synthase catalyzes the synthesis of cardiolipin by transferring a phosphatidyl group from a second CDP-diacylglycerol to PG. It requires a divalent metal cation cofactor.